Pathway: Metabolic pathways - Novosphingobium sp. P6W (part 6 of 9)
KEGG pathway nov01100
Organism: Novosphingobium sp. P6W (Prokaryotes > Bacteria > Alphaproteobacteria > Novosphingobium)
Projected from a reference pathway through KEGG orthologs, so not all of it need apply to this organism.
Only part of this genome's gene assignments is listed here.

[Further reactions]
- Hydroxypyruvate <=> D-Glycerate. D-Glycerate + NADP+ <=> Hydroxypyruvate + NADPH + H+ (R01392, EC 1.1.1.79, 1.1.1.81). Catalysed by glyoxylate/hydroxypyruvate reductase: TQ38_017405.
- D-Glycerate <=> 3-Phospho-D-glycerate. ATP + D-Glycerate <=> ADP + 3-Phospho-D-glycerate (R01514, EC 2.7.1.31). Catalysed by D-glycerate 3-kinase: TQ38_019155.
- Demethylmenaquinol <=> Menaquinol. Demethylmenaquinol + S-Adenosyl-L-methionine <=> Menaquinol + S-Adenosyl-L-homocysteine (R09736, EC 2.1.1.163). Catalysed by demethylmenaquinone methyltransferase / 2-methoxy-6-polyprenyl-1,4-benzoquinol methylase: ubiE.
- 4-Methylbenzyl alcohol <=> p-Tolualdehyde. 4-Methylbenzyl alcohol + NAD+ <=> p-Tolualdehyde + NADH + H+ (R05282, EC 1.1.1.90). Catalysed by aryl-alcohol dehydrogenase: TQ38_024485.
- 2-Methylbenzyl alcohol <=> 2-Methylbenzaldehyde. 2-Methylbenzyl alcohol + NAD+ <=> 2-Methylbenzaldehyde + NADH + H+ (R05348, EC 1.1.1.90). Catalysed by aryl-alcohol dehydrogenase: TQ38_024485.
- 3-Methylbenzyl alcohol <=> 3-Methylbenzaldehyde. 3-Methylbenzyl alcohol + NAD+ <=> 3-Methylbenzaldehyde + NADH + H+ (R05347, EC 1.1.1.90). Catalysed by aryl-alcohol dehydrogenase: TQ38_024485.
- Heparan sulfate <=> (GlcA)2 (GlcN)1 (GlcNAc)1 (LIdoA)1 (S)4. Heparan sulfate + H2O <=> Heparan sulfate + G13034 (R07811, EC 3.2.1.166). Catalysed by heparanase: TQ38_017855.
- 2-(1,2-Epoxy-1,2-dihydrophenyl)acetyl-CoA <=> 2-Oxepin-2(3H)-ylideneacetyl-CoA (R09837, EC 5.3.3.18). Catalysed by 2-(1,2-epoxy-1,2-dihydrophenyl)acetyl-CoA isomerase: TQ38_011570, TQ38_024510.
- 3-Oxo-5,6-dehydrosuberyl-CoA <=> 5-Carboxy-2-pentenoyl-CoA. 3-Oxo-5,6-dehydrosuberyl-CoA + CoA <=> 5-Carboxy-2-pentenoyl-CoA + Acetyl-CoA (R09839, EC 2.3.1.223). Catalysed by 2-(1,2-epoxy-1,2-dihydrophenyl)acetyl-CoA isomerase: TQ38_011570, TQ38_024510.
- 5-Carboxy-2-pentenoyl-CoA <=> (3S)-3-Hydroxyadipyl-CoA. 5-Carboxy-2-pentenoyl-CoA + H2O <=> (3S)-3-Hydroxyadipyl-CoA (R06942, EC 4.2.1.17). Catalysed by enoyl-CoA hydratase: TQ38_006900.
- (3S)-3-Hydroxyadipyl-CoA <=> 3-Oxoadipyl-CoA. (3S)-3-Hydroxyadipyl-CoA + NAD+ <=> 3-Oxoadipyl-CoA + NADH + H+ (R06941, EC 1.1.1.157). Catalysed by 3-hydroxybutyryl-CoA dehydrogenase: TQ38_001225.
- 3-Oxoadipyl-CoA <=> Succinyl-CoA. Succinyl-CoA + Acetyl-CoA <=> CoA + 3-Oxoadipyl-CoA (R00829, EC 2.3.1.16). Catalysed by acetyl-CoA acyltransferase: TQ38_027195, TQ38_012865, TQ38_024515, TQ38_027235.
- Coproporphyrin III <=> Fe-coproporphyrin III. Fe-coproporphyrin III + 2 H+ <=> Coproporphyrin III + Fe2+ (R11329, EC 4.99.1.9). Catalysed by protoporphyrin/coproporphyrin ferrochelatase: TQ38_003535.
- L-Galactose <=> L-Galactono-1,4-lactone. L-Galactose + NAD+ <=> L-Galactono-1,4-lactone + NADH + H+ (R07675, EC 1.1.1.122). Catalysed by D-threo-aldose 1-dehydrogenase: TQ38_019205.
- Glycine <=> 5-Aminolevulinate. Succinyl-CoA + Glycine <=> 5-Aminolevulinate + CoA + CO2 (R00830, EC 2.3.1.37). Catalysed by 5-aminolevulinate synthase: hemA (TQ38_011270), hemA (TQ38_027890).
- Sirohydrochlorin <=> Siroheme. Siroheme + 2 H+ <=> Fe2+ + Sirohydrochlorin (R02864, EC 4.99.1.4). Catalysed by uroporphyrin-III C-methyltransferase / precorrin-2 dehydrogenase / sirohydrochlorin ferrochelatase: TQ38_015165.
- Anthraniloyl-CoA <=> 2-Methylquinolin-4-ol. Anthraniloyl-CoA + 2 Malonyl-CoA <=> 2-Methylquinolin-4-ol + 3 CO2 + 3 CoA (R12049, EC 2.3.1.-). Catalysed by acyl carrier protein: TQ38_006695, TQ38_015940.
- Indoleglycerol phosphate <=> Indole. Indoleglycerol phosphate <=> Indole + D-Glyceraldehyde 3-phosphate (R02340, EC 4.2.1.20). Catalysed by tryptophan synthase alpha chain: TQ38_012375; tryptophan synthase beta chain: trpB.
- Acetate <=> Acetyl phosphate. ATP + Acetate <=> ADP + Acetyl phosphate (R00315, EC 2.7.2.1). Catalysed by acetate kinase: TQ38_012460.
- Acetate <=> Acetyl-CoA. ATP + Acetate + CoA <=> AMP + Diphosphate + Acetyl-CoA (R00235, EC 6.2.1.1). Catalysed by acetyl-CoA synthetase: TQ38_001915, acs (TQ38_009585), acs (TQ38_027020).
- 5,10-Methylenetetrahydrofolate <=> 5-Methyltetrahydrofolate. 5-Methyltetrahydrofolate + NAD+ <=> 5,10-Methylenetetrahydrofolate + NADH + H+ (R07168, EC 1.5.1.54). Catalysed by methylenetetrahydrofolate reductase (NADH): metF (TQ38_015685).
- Thiamin monophosphate <=> Thiamine. Thiamin monophosphate + H2O <=> Thiamine + Orthophosphate (R02135, EC 3.1.3.100). Catalysed by ribosome biogenesis GTPase / thiamine phosphate phosphatase: rsgA (TQ38_008075).
- 2-trans,6-trans-Farnesal <=> Farnesoic acid. 2-trans,6-trans-Farnesal + NAD+ + H2O <=> Farnesoic acid + NADH + H+ (R08146, EC 1.2.1.3). Catalysed by aldehyde dehydrogenase (NAD+): TQ38_004985, TQ38_010770, TQ38_015265, TQ38_017455, TQ38_026640.
- Naphthalene <=> cis-1,2-Dihydronaphthalene-1,2-diol. Naphthalene + Oxygen + NADH + H+ <=> cis-1,2-Dihydronaphthalene-1,2-diol + NAD+ (R02968, EC 1.14.12.12). Catalysed by naphthalene 1,2-dioxygenase ferredoxin component: TQ38_019630.
- Maleamate <=> Maleic acid. Maleic acid + Ammonia <=> Maleamate + H2O (R03540, EC 3.5.1.107). Catalysed by maleamate amidohydrolase: TQ38_023400, TQ38_023620, TQ38_025725.
- Maleic acid <=> Fumarate (R01087, EC 5.2.1.1). Catalysed by maleate isomerase: TQ38_023495.
- L-Threonine <=> 2-Oxobutanoate. L-Threonine <=> 2-Oxobutanoate + Ammonia (R00996, EC 4.3.1.19). Catalysed by threonine dehydratase: TQ38_011315, TQ38_015540.
- S-Adenosyl-L-homocysteine <=> S-Ribosyl-L-homocysteine. S-Adenosyl-L-homocysteine + H2O <=> S-Ribosyl-L-homocysteine + Adenine (R00194, EC 3.2.2.9). Catalysed by adenosylhomocysteine nucleosidase: TQ38_012795.
- L-Tryptophan <=> 7-Chloro-L-tryptophan. L-Tryptophan + FADH2 + Cl- + Oxygen + H+ <=> 7-Chloro-L-tryptophan + FAD + 2 H2O (R09570, EC 1.14.19.9). Catalysed by tryptophan 7-halogenase: TQ38_023725.
- Ammonia <=> L-Glutamine. ATP + L-Glutamate + Ammonia <=> ADP + Orthophosphate + L-Glutamine (R00253, EC 6.3.1.2). Catalysed by glutamine synthetase: glnA (TQ38_015515).
- (2R)-3-Sulfolactate <=> 3-Sulfopyruvate. (2R)-3-Sulfolactate + NAD+ <=> 3-Sulfopyruvate + NADH + H+ (R07136, EC 1.1.1.37). Catalysed by malate dehydrogenase: mdh.
- Palmitoyl-CoA <=> 3-Dehydrosphinganine. Palmitoyl-CoA + L-Serine <=> 3-Dehydrosphinganine + CoA + CO2 (R01281, EC 2.3.1.50). Catalysed by serine palmitoyltransferase: TQ38_015945.
- Reduced FMN <=> FMN. Reduced FMN + NAD+ <=> FMN + NADH + H+ (R05705, EC 1.5.1.-). Catalysed by flavin reductase ActVB: TQ38_005245.
- 2-Hydroxy-5-carboxymethylmuconate semialdehyde <=> 5-Carboxymethyl-2-hydroxymuconate. 2-Hydroxy-5-carboxymethylmuconate semialdehyde + NAD+ + H2O <=> 5-Carboxymethyl-2-hydroxymuconate + NADH + H+ (R04418, EC 1.1.1.312). Catalysed by 2-hydroxy-4-carboxymuconate semialdehyde hemiacetal dehydrogenase: TQ38_025015, TQ38_028420.
- 2,3-Dihydroxy-p-cumate <=> 2-Hydroxy-3-carboxy-6-oxo-7-methylocta-2,4-dienoate. 2,3-Dihydroxy-p-cumate + Oxygen <=> 2-Hydroxy-3-carboxy-6-oxo-7-methylocta-2,4-dienoate (R05248, EC 1.13.11.-). Catalysed by 2,3-dihydroxy-p-cumate/2,3-dihydroxybenzoate 3,4-dioxygenase: TQ38_019315.
- 2-Hydroxycyclohexane-1-carbonyl-CoA <=> 2-Oxocyclohexane-1-carbonyl-CoA. 2-Hydroxycyclohexane-1-carbonyl-CoA + NAD+ <=> 2-Oxocyclohexane-1-carbonyl-CoA + NADH + H+ (R05582, EC 1.1.1.-). Catalysed by 2-hydroxycyclohexanecarboxyl-CoA dehydrogenase: TQ38_005755, TQ38_006870, TQ38_007800, TQ38_024380.
- (GalNAc)2 (GlcA)1 (S)1 <=> DWA-2. G13043 + H2O <=> DWA-2 + N-Acetylgalactosamine (R07824, EC 3.2.1.35). Catalysed by hyaluronoglucosaminidase: TQ38_025165.
- Acetoacetate <=> (R)-3-Hydroxybutanoate. (R)-3-Hydroxybutanoate + NAD+ <=> Acetoacetate + NADH + H+ (R01361, EC 1.1.1.30). Catalysed by 3-hydroxybutyrate dehydrogenase: TQ38_015645.
- 3-Aminopropanal <=> beta-Alanine. 3-Aminopropanal + NAD+ + H2O <=> beta-Alanine + NADH + H+ (R00904, EC 1.2.1.3). Catalysed by aldehyde dehydrogenase (NAD+): TQ38_004985, TQ38_010770, TQ38_015265, TQ38_017455, TQ38_026640.
- 8-Amino-7-(carboxyamino)nonanoate <=> Dethiobiotin. 8-Amino-7-(carboxyamino)nonanoate + ATP <=> Dethiobiotin + ADP + Orthophosphate (R12934, EC 6.3.3.3). Catalysed by dethiobiotin synthetase: TQ38_015475.
- L-Histidine <=> Hercynine. L-Histidine + 3 S-Adenosyl-L-methionine + H+ <=> Hercynine + 3 S-Adenosyl-L-homocysteine (R01169, EC 2.1.1.44). Catalysed by L-histidine Nalpha-methyltransferase: egtD (TQ38_002330).
- 1D-myo-Inositol 3-phosphate <=> myo-Inositol. 1D-myo-Inositol 3-phosphate + H2O <=> myo-Inositol + Orthophosphate (R01187, EC 3.1.3.25). Catalysed by myo-inositol-1(or 4)-monophosphatase: TQ38_000900, TQ38_007820, TQ38_021415.
- Agmatine <=> Putrescine. Agmatine + H2O <=> Putrescine + Urea (R01157, EC 3.5.3.11). Catalysed by agmatinase: speB (TQ38_020125).
- 1-Acyl-sn-glycerol 3-phosphate <=> Phosphatidate. Phosphatidate + CoA <=> 1-Acyl-sn-glycerol 3-phosphate + Acyl-CoA (R02241, EC 2.3.1.51). Catalysed by 1-acyl-sn-glycerol-3-phosphate acyltransferase: TQ38_014610.
- (S)-1-Pyrroline-5-carboxylate <=> L-Proline. L-Proline + NAD+ <=> (S)-1-Pyrroline-5-carboxylate + NADH + H+ (R01248, EC 1.5.1.2). Catalysed by pyrroline-5-carboxylate reductase: TQ38_013805.
- 3-(Methylthio)propanoyl-CoA <=> 3-(Methylthio)acryloyl-CoA. 3-(Methylthio)propanoyl-CoA + Acceptor <=> 3-(Methylthio)acryloyl-CoA + Reduced acceptor (R11130, EC 1.3.99.41). Catalysed by 3-(methylsulfanyl)propanoyl-CoA dehydrogenase: TQ38_012855, TQ38_012900.
- Canthaxanthin <=> Phoenicoxanthin. Canthaxanthin + 2 Reduced ferredoxin + H+ + Oxygen <=> Phoenicoxanthin + 2 Oxidized ferredoxin + H2O (R07568, EC 1.14.15.24). Catalysed by beta-carotene 3-hydroxylase: TQ38_004250.
- Phoenicoxanthin <=> Astaxanthin. Phoenicoxanthin + 2 Reduced ferredoxin + H+ + Oxygen <=> Astaxanthin + 2 Oxidized ferredoxin + H2O (R07572, EC 1.14.15.24). Catalysed by beta-carotene 3-hydroxylase: TQ38_004250.
- Prephenate <=> 3-(4-Hydroxyphenyl)pyruvate. Prephenate + NAD+ <=> 3-(4-Hydroxyphenyl)pyruvate + CO2 + NADH + H+ (R01728, EC 1.3.1.12). Catalysed by cyclohexadieny/prephenate dehydrogenase: TQ38_014600.
- Benzyl alcohol <=> Benzaldehyde. Benzyl alcohol + NAD+ <=> Benzaldehyde + NADH + H+ (R01763, EC 1.1.1.90). Catalysed by aryl-alcohol dehydrogenase: TQ38_024485.
- Pectin <=> Pectate. Pectin + n H2O <=> n Methanol + Pectate (R02362, EC 3.1.1.11). Catalysed by pectinesterase: TQ38_021290.
- L-Arogenate <=> L-Phenylalanine. L-Arogenate <=> L-Phenylalanine + H2O + CO2 (R00691, EC 4.2.1.51). Catalysed by prephenate dehydratase: TQ38_001640.
- 6-Dehydro-D-glucose <=> D-Glucose. D-Glucose + NADP+ <=> 6-Dehydro-D-glucose + NADPH + H+ (R12997, EC 1.1.1.432). Catalysed by 6-dehydroglucose reductase: TQ38_017340.
- L-Ornithine <=> Putrescine. L-Ornithine <=> Putrescine + CO2 (R00670, EC 4.1.1.17). Catalysed by ornithine decarboxylase: TQ38_011280.
- D-Arginine <=> 5-Guanidino-2-oxopentanoate. D-Arginine + Acceptor + H2O <=> 5-Guanidino-2-oxopentanoate + Ammonia + Reduced acceptor (R11018, EC 1.4.99.6). Catalysed by D-arginine dehydrogenase: TQ38_006535, TQ38_020100.
- Hexadecanoic acid <=> Palmitoyl-CoA. ATP + Hexadecanoic acid + CoA <=> AMP + Palmitoyl-CoA + Diphosphate (R01280, EC 6.2.1.3). Catalysed by long-chain-fatty-acid---CoA ligase: TQ38_001025, TQ38_005045, TQ38_012880.
- Ubiquinone + NADH + H+ => Ubiquinol + NAD+. Ubiquinone + NADH + H+ + 4 H+ <=> Ubiquinol + NAD+ + 4 H+ (R11945, EC 7.1.1.2). Catalysed by NADH-quinone oxidoreductase subunit A: TQ38_008200; NADH-quinone oxidoreductase subunit B: TQ38_008205; NADH-quinone oxidoreductase subunit C: TQ38_008210; NADH-quinone oxidoreductase subunit D: TQ38_008215; NADH-quinone oxidoreductase subunit E: TQ38_008230; NADH-quinone oxidoreductase subunit F: TQ38_008235; NADH-quinone oxidoreductase subunit G: TQ38_008240; NADH-quinone oxidoreductase subunit H: TQ38_008245; NADH-quinone oxidoreductase subunit I: TQ38_008250; NADH-quinone oxidoreductase subunit J: TQ38_008255; NADH-quinone oxidoreductase subunit K: TQ38_008260; NADH-quinone oxidoreductase subunit L: TQ38_008265; NADH-quinone oxidoreductase subunit M: TQ38_008270; NADH-quinone oxidoreductase subunit N: TQ38_008275.
- D-Ribose 5-phosphate <=> 5-Phospho-alpha-D-ribose 1-diphosphate. ATP + D-Ribose 5-phosphate <=> AMP + 5-Phospho-alpha-D-ribose 1-diphosphate (R01049, EC 2.7.6.1). Catalysed by ribose-phosphate pyrophosphokinase: TQ38_016165.
- Salicylate <=> 2,5-Dihydroxybenzoate. Salicylate + NADH + Oxygen + H+ <=> 2,5-Dihydroxybenzoate + NAD+ + H2O (R07709, EC 1.14.13.172). Catalysed by naphthalene 1,2-dioxygenase ferredoxin component: TQ38_019630.
- Salicylate <=> 2,5-Dihydroxybenzoate. Salicylate + NADPH + Oxygen + H+ <=> 2,5-Dihydroxybenzoate + NADP+ + H2O (R07710, EC 1.14.13.172). Catalysed by naphthalene 1,2-dioxygenase ferredoxin component: TQ38_019630.
- 2-Oxoadipate <=> Glutaryl-CoA. 2-Oxoadipate + CoA + NAD+ <=> Glutaryl-CoA + CO2 + NADH + H+ (R01933, EC 1.2.1.-). Catalysed by dihydrolipoyl dehydrogenase: lpdA; 2-oxoglutarate dehydrogenase E2 component (dihydrolipoamide succinyltransferase): TQ38_013360.
- (2S)-3-Sulfolactaldehyde <=> (2S)-2,3-Dihydroxypropane-1-sulfonate. (2S)-2,3-Dihydroxypropane-1-sulfonate + NAD+ <=> (2S)-3-Sulfolactaldehyde + NADH + H+ (R10719, EC 1.1.1.373). Catalysed by 4-hydroxybutyrate dehydrogenase / sulfolactaldehyde 3-reductase: TQ38_027345.
- Malonyl-[acyl-carrier protein] + Hexadecanoyl-[acp] <=> 3-Oxostearoyl-[acp]. Hexadecanoyl-[acp] + Malonyl-[acyl-carrier protein] <=> 3-Oxostearoyl-[acp] + Acyl-carrier protein + CO2 (R07762, EC 2.3.1.179). Catalysed by 3-oxoacyl-[acyl-carrier-protein] synthase II: fabF.
- 3-Oxostearoyl-[acp] <=> (3R)-3-Hydroxyoctadecanoyl-[acyl-carrier protein]. 3-Oxostearoyl-[acp] + NADPH + H+ <=> (3R)-3-Hydroxyoctadecanoyl-[acyl-carrier protein] + NADP+ (R07763, EC 1.1.1.100). Catalysed by 3-oxoacyl-[acyl-carrier protein] reductase: TQ38_008490, TQ38_010885, fabG, TQ38_017225, TQ38_019125, TQ38_020305, TQ38_020575, TQ38_023395, TQ38_023930, TQ38_025815.
- (3R)-3-Hydroxyoctadecanoyl-[acyl-carrier protein] <=> (2E)-Octadecenoyl-[acp]. (3R)-3-Hydroxyoctadecanoyl-[acyl-carrier protein] <=> (2E)-Octadecenoyl-[acp] + H2O (R07764, EC 2.3.1.-, 4.2.1.-). Catalysed by 3-hydroxyacyl-[acyl-carrier-protein] dehydratase: fabZ.
- (2E)-Octadecenoyl-[acp] <=> Octadecanoyl-[acyl-carrier protein]. (2E)-Octadecenoyl-[acp] + NADH + H+ <=> Octadecanoyl-[acyl-carrier protein] + NAD+ (R07765, EC 1.3.1.9). Catalysed by enoyl-[acyl-carrier protein] reductase I: TQ38_000390; enoyl-[acyl-carrier protein] reductase II: TQ38_002855.
- Retinol <=> Retinal. Retinol + NAD+ <=> Retinal + NADH + H+ (R02124, EC 1.1.1.1). Catalysed by S-(hydroxymethyl)glutathione dehydrogenase / alcohol dehydrogenase: TQ38_022165, TQ38_027160, TQ38_027850.
- Links beta-Carotene and Zeaxanthin. beta-Carotene + 4 Reduced ferredoxin + 2 H+ + 2 Oxygen <=> Zeaxanthin + 4 Oxidized ferredoxin + 2 H2O (R09747, EC 1.14.15.24). Catalysed by beta-carotene 3-hydroxylase: TQ38_004250.
- CoA <=> Acyl-carrier protein. CoA + Apo-[acyl-carrier protein] <=> Adenosine 3',5'-bisphosphate + Acyl-carrier protein (R01625, EC 2.7.8.7). Catalysed by holo-[acyl-carrier protein] synthase: TQ38_015125.
- Pantetheine 4'-phosphate <=> Dephospho-CoA. Dephospho-CoA + H2O <=> Pantetheine 4'-phosphate + AMP (R03036, EC 3.6.1.9). Catalysed by nucleoside triphosphate diphosphatase: TQ38_009430.
- Acetyl-CoA <=> Malonyl-CoA. Malonyl-CoA <=> Acetyl-CoA + CO2 (R00233, EC 4.1.1.9). Catalysed by malonyl-CoA decarboxylase: TQ38_016355.
- Acetoacetyl-CoA <=> Acetoacetate. Succinyl-CoA + Acetoacetate <=> Succinate + Acetoacetyl-CoA (R00410, EC 2.8.3.5). Catalysed by 3-oxoacid CoA-transferase subunit A: TQ38_001760; 3-oxoacid CoA-transferase subunit B: TQ38_001755.
- Acetoacetyl-CoA <=> (S)-3-Hydroxybutanoyl-CoA. (S)-3-Hydroxybutanoyl-CoA + NADP+ <=> Acetoacetyl-CoA + NADPH + H+ (R01976, EC 1.1.1.157). Catalysed by 3-hydroxybutyryl-CoA dehydrogenase: TQ38_001225.
- (R)-3-Hydroxybutanoyl-CoA <=> Poly-beta-hydroxybutyrate. n (R)-3-Hydroxybutanoyl-CoA <=> Poly-beta-hydroxybutyrate + n CoA (R04254, EC 2.3.1.304). Catalysed by poly[(R)-3-hydroxyalkanoate] polymerase subunit PhaC: TQ38_003565.
- Poly-beta-hydroxybutyrate <=> (R)-3-((R)-3-Hydroxybutanoyloxy)butanoate. Poly-beta-hydroxybutyrate + H2O <=> Poly[(R)-3-hydroxybutanoate]x + (R)-3-((R)-3-Hydroxybutanoyloxy)butanoate (R05118, EC 3.1.1.75). Catalysed by poly(3-hydroxybutyrate) depolymerase: TQ38_003390, TQ38_007175.
- Episterol <=> 5,7,24(28)-Ergostatrienol. Episterol + 2 Ferrocytochrome b5 + Oxygen + 2 H+ <=> 5,7,24(28)-Ergostatrienol + 2 Ferricytochrome b5 + 2 H2O (R07505). Catalysed by Delta7-sterol 5-desaturase: TQ38_000265.
- 3-Oxopropanoate <=> beta-Alanine. beta-Alanine + 2-Oxoglutarate <=> 3-Oxopropanoate + L-Glutamate (R00908, EC 2.6.1.19). Catalysed by 4-aminobutyrate aminotransferase / (S)-3-amino-2-methylpropionate transaminase / 5-aminovalerate transaminase: gabT.
- Propanoyl-CoA <=> 2-Methylacetoacetyl-CoA. Propanoyl-CoA + Acetyl-CoA <=> CoA + 2-Methylacetoacetyl-CoA (R00927, EC 2.3.1.16). Catalysed by acetyl-CoA acyltransferase: TQ38_027195, TQ38_012865, TQ38_024515, TQ38_027235.
- Propanoyl-CoA <=> Enzyme N6-(S-propyldihydrolipoyl)lysine. Propanoyl-CoA + Enzyme N6-(dihydrolipoyl)lysine <=> CoA + Enzyme N6-(S-propyldihydrolipoyl)lysine (R10998, EC 2.3.1.168). Catalysed by 2-oxoisovalerate dehydrogenase E2 component (dihydrolipoyl transacylase): TQ38_007645, TQ38_019910, TQ38_019955.
- 2,5-Dichloro-4-oxohex-2-enedioate <=> 2,5-Dichloro-carboxymethylenebut-2-en-4-olide. 2,5-Dichloro-carboxymethylenebut-2-en-4-olide + H2O <=> 2,5-Dichloro-4-oxohex-2-enedioate (R06835, EC 3.1.1.45). Catalysed by carboxymethylenebutenolidase: TQ38_000600, TQ38_002875, TQ38_019655.
- L-Glutamate <=> L-Glutamine. L-Glutamine + H2O <=> L-Glutamate + Ammonia (R00256, EC 3.5.1.2, 6.3.5.5). Catalysed by glutaminase: TQ38_011780; carbamoyl-phosphate synthase large subunit: TQ38_010035; carbamoyl-phosphate synthase small subunit: TQ38_010045; phosphoribosylformylglycinamidine synthase subunit PurQ / glutaminase: TQ38_007325.
- L-Glutamate <=> D-Glutamate (R00260, EC 5.1.1.3). Catalysed by glutamate racemase: TQ38_011260.
- 2-Oxoglutarate <=> L-Glutamate. 2 L-Glutamate + NADP+ <=> L-Glutamine + 2-Oxoglutarate + NADPH + H+ (R00114, EC 1.4.1.13). Catalysed by glutamate synthase (NADPH) large chain: TQ38_001160; glutamate synthase (NADPH) small chain: gltD.
- L-Glutamate <=> (S)-1-Pyrroline-5-carboxylate. (S)-1-Pyrroline-5-carboxylate + NAD+ + 2 H2O <=> L-Glutamate + NADH + H+ (R00707, EC 1.2.1.88). Catalysed by RHH-type transcriptional regulator, proline utilization regulon repressor / proline dehydrogenase / delta 1-pyrroline-5-carboxylate dehydrogenase: putA.
- 2-Oxoglutarate <=> L-Glutamate. L-Glutamate + NAD+ + H2O <=> 2-Oxoglutarate + Ammonia + NADH + H+ (R00243, EC 1.4.1.2). Catalysed by glutamate dehydrogenase: TQ38_014190.
- Glyoxylate <=> Glycolate. Glycolate + NADP+ <=> Glyoxylate + NADPH + H+ (R00465, EC 1.1.1.79). Catalysed by glyoxylate/hydroxypyruvate reductase: TQ38_017405.
- (4R)-4-Hydroxy-2-oxoglutarate <=> L-erythro-4-Hydroxyglutamate. L-erythro-4-Hydroxyglutamate + 2-Oxoglutarate <=> (4R)-4-Hydroxy-2-oxoglutarate + L-Glutamate (R05052, EC 2.6.1.1). Catalysed by aspartate aminotransferase: TQ38_015865.
- L-erythro-4-Hydroxyglutamate <=> L-1-Pyrroline-3-hydroxy-5-carboxylate. L-1-Pyrroline-3-hydroxy-5-carboxylate + NAD+ + 2 H2O <=> L-erythro-4-Hydroxyglutamate + NADH + H+ (R04444, EC 1.2.1.88). Catalysed by RHH-type transcriptional regulator, proline utilization regulon repressor / proline dehydrogenase / delta 1-pyrroline-5-carboxylate dehydrogenase: putA.
- L-erythro-4-Hydroxyglutamate <=> L-1-Pyrroline-3-hydroxy-5-carboxylate. L-1-Pyrroline-3-hydroxy-5-carboxylate + NADP+ + 2 H2O <=> L-erythro-4-Hydroxyglutamate + NADPH + H+ (R04445, EC 1.2.1.88). Catalysed by RHH-type transcriptional regulator, proline utilization regulon repressor / proline dehydrogenase / delta 1-pyrroline-5-carboxylate dehydrogenase: putA.
- L-erythro-4-Hydroxyglutamate <=> L-4-Hydroxyglutamate semialdehyde. L-erythro-4-Hydroxyglutamate + NADH + H+ <=> L-4-Hydroxyglutamate semialdehyde + NAD+ + H2O (R05051, EC 1.2.1.88). Catalysed by RHH-type transcriptional regulator, proline utilization regulon repressor / proline dehydrogenase / delta 1-pyrroline-5-carboxylate dehydrogenase: putA.
- Glyoxylate <=> Glycolate. Glycolate + Acceptor <=> Glyoxylate + Reduced acceptor (R00476, EC 1.1.99.14). Catalysed by glycolate dehydrogenase FAD-linked subunit: TQ38_023265.
- Glycine <=> L-Threonine. L-Threonine <=> Glycine + Acetaldehyde (R00751, EC 4.1.2.48). Catalysed by threonine aldolase: TQ38_016400.
- alpha-Aminopropiononitrile <=> Alanine. alpha-Aminopropiononitrile + 2 H2O <=> Alanine + Ammonia (R03542, EC 3.5.5.1). Catalysed by nitrilase: TQ38_018865.
- gamma-Amino-gamma-cyanobutanoate <=> Glutamate. gamma-Amino-gamma-cyanobutanoate + 2 H2O <=> Glutamate + Ammonia (R01887, EC 3.5.5.1). Catalysed by nitrilase: TQ38_018865.
- Pyruvate <=> (S)-Lactate. (S)-Lactate + 2 Ferricytochrome c <=> Pyruvate + 2 Ferrocytochrome c + 2 H+ (R00196, EC 1.1.2.3). Catalysed by L-lactate dehydrogenase (cytochrome): TQ38_019160, TQ38_019825, TQ38_027590.
- Acetate <=> Acetyl adenylate. ATP + Acetate <=> Diphosphate + Acetyl adenylate (R00316, EC 6.2.1.1). Catalysed by acetyl-CoA synthetase: TQ38_001915, acs.
- Acetyl adenylate <=> Acetyl-CoA. Acetyl adenylate + CoA <=> AMP + Acetyl-CoA (R00236, EC 6.2.1.1). Catalysed by acetyl-CoA synthetase: TQ38_001915, acs.
- Acetaldehyde <=> Acetate. Acetaldehyde + NAD+ + H2O <=> Acetate + NADH + H+ (R00710, EC 1.2.1.3). Catalysed by aldehyde dehydrogenase (NAD+): TQ38_004985, TQ38_010770, TQ38_015265, TQ38_017455, TQ38_026640.
- Acetaldehyde <=> Acetate. Acetaldehyde + NADP+ + H2O <=> Acetate + NADPH + H+ (R00711, EC 1.2.1.-). Catalysed by aldehyde dehydrogenase: TQ38_014830.
- Acetaldehyde <=> Phosphonoacetaldehyde. Phosphonoacetaldehyde + H2O <=> Acetaldehyde + Orthophosphate (R00747, EC 3.11.1.1). Catalysed by phosphonoacetaldehyde hydrolase: TQ38_022760.
- alpha-D-Ribose 1,2-cyclic phosphate 5-phosphate <=> D-Ribose 1,5-bisphosphate. alpha-D-Ribose 1,2-cyclic phosphate 5-phosphate + H2O <=> D-Ribose 1,5-bisphosphate (R10205, EC 3.1.4.55). Catalysed by phosphoribosyl 1,2-cyclic phosphate phosphodiesterase: TQ38_009420.
- Pyruvate <=> (R)-Lactate. (R)-Lactate + 2 Ferricytochrome c <=> Pyruvate + 2 Ferrocytochrome c + 2 H+ (R00197, EC 1.1.2.4). Catalysed by D-lactate dehydrogenase (cytochrome): TQ38_019750, TQ38_022965, TQ38_023525, TQ38_023580.
- Pyruvate <=> (R)-Lactate. (R)-Lactate + NAD+ <=> Pyruvate + NADH + H+ (R00704, EC 1.1.1.28). Catalysed by D-lactate dehydrogenase (quinone): TQ38_025170; D-lactate dehydrogenase: TQ38_006740.
- Pyruvate <=> L-Cysteine. L-Cysteine + H2O <=> Hydrogen sulfide + Pyruvate + Ammonia (R00782, EC 4.4.1.13). Catalysed by cysteine-S-conjugate beta-lyase: metC.
- L-Cystine <=> Thiocysteine. L-Cystine + H2O <=> Pyruvate + Ammonia + Thiocysteine (R02408, EC 4.4.1.13). Catalysed by cysteine-S-conjugate beta-lyase: metC.
- L-Cysteate <=> 3-Sulfopyruvate. L-Cysteate + 2-Oxoglutarate <=> 3-Sulfopyruvate + L-Glutamate (R02433, EC 2.6.1.1). Catalysed by aspartate aminotransferase: TQ38_015865.
- D-Alanine <=> D-Alanyl-D-alanine. ATP + 2 D-Alanine <=> ADP + Orthophosphate + D-Alanyl-D-alanine (R01150, EC 6.3.2.4). Catalysed by D-alanine-D-alanine ligase: TQ38_013835.
- Pyruvate <=> Mercaptopyruvate. Mercaptopyruvate + Thioredoxin <=> Hydrogen sulfide + Pyruvate + Thioredoxin disulfide (R03105, EC 2.8.1.2). Catalysed by thiosulfate/3-mercaptopyruvate sulfurtransferase: TQ38_001735.
- Pyruvate <=> Acetate. Pyruvate + Ubiquinone + H2O <=> Acetate + Ubiquinol + CO2 (R03145, EC 1.2.5.1). Catalysed by pyruvate dehydrogenase (quinone): TQ38_017130.
- 3-Sulfinylpyruvate <=> 3-Sulfino-L-alanine. 3-Sulfino-L-alanine + 2-Oxoglutarate <=> 3-Sulfinylpyruvate + L-Glutamate (R02619, EC 2.6.1.1). Catalysed by aspartate aminotransferase: TQ38_015865.
- L-Cysteine + [Enzyme]-cysteine <=> [Enzyme]-S-sulfanylcysteine. [Enzyme]-cysteine + L-Cysteine <=> [Enzyme]-S-sulfanylcysteine + L-Alanine (R07460, EC 2.8.1.7). Catalysed by cysteine desulfurase: TQ38_010370, TQ38_010375.
- Pyruvate <=> (R)-Lactate. (R)-Lactate + Quinone <=> Pyruvate + Hydroquinone (R11591, EC 1.1.5.12). Catalysed by D-lactate dehydrogenase (quinone): TQ38_025170.
- Mercaptopyruvate <=> L-Cysteine. L-Cysteine + 2-Oxoglutarate <=> Mercaptopyruvate + Glutamate (R00896, EC 2.6.1.1). Catalysed by aspartate aminotransferase: TQ38_015865.
- Phosphoenolpyruvate <=> Pyruvate. Nucleoside triphosphate + Pyruvate <=> NDP + Phosphoenolpyruvate (R02320, EC 2.7.1.40). Catalysed by pyruvate kinase: pyk.
- Phosphoenolpyruvate <=> Enolpyruvoyl-2-diphospho-5'-guanosine. Phosphoenolpyruvate + GTP <=> Enolpyruvoyl-2-diphospho-5'-guanosine + Diphosphate (R12646, EC 2.7.7.105). Catalysed by 2-phospho-L-lactate/phosphoenolpyruvate guanylyltransferase: cofC.
- Enolpyruvoyl-2-diphospho-5'-guanosine <=> Dehydro coenzyme F420-0. Enolpyruvoyl-2-diphospho-5'-guanosine + 7,8-Didemethyl-8-hydroxy-5-deazariboflavin <=> GMP + Dehydro coenzyme F420-0 (R12648, EC 2.7.8.28). Catalysed by LPPG:FO 2-phospho-L-lactate transferase: TQ38_007745.
- Oxaloacetate <=> L-Aspartate. L-Aspartate + H2O + Oxygen <=> Oxaloacetate + Ammonia + Hydrogen peroxide (R00357, EC 1.4.3.16). Catalysed by L-aspartate oxidase: TQ38_015340.
- Glyoxylate <=> Glycolate. Glycolate + NAD+ <=> Glyoxylate + NADH + H+ (R00717, EC 1.1.1.26). Catalysed by glyoxylate reductase: TQ38_008185.
- 2-Oxoglutarate <=> Succinyl-CoA. 2-Oxoglutarate + CoA + NAD+ <=> Succinyl-CoA + CO2 + NADH + H+ (R08549, EC 1.2.1.105). Catalysed by 2-oxoglutarate dehydrogenase E1 component: sucA; dihydrolipoyl dehydrogenase: lpdA; 2-oxoglutarate dehydrogenase E2 component (dihydrolipoamide succinyltransferase): TQ38_013360.
- D-Glutamate <=> D-Glutamine. D-Glutamine + H2O <=> D-Glutamate + Ammonia (R01579, EC 3.5.1.2). Catalysed by glutaminase: TQ38_011780; phosphoribosylformylglycinamidine synthase subunit PurQ / glutaminase: TQ38_007325.
- Succinate semialdehyde <=> 2,4-Dihydroxyhept-2-enedioate. Succinate semialdehyde + Pyruvate <=> 2,4-Dihydroxyhept-2-enedioate (R01647, EC 4.1.2.52). Catalysed by 4-hydroxy-2-oxoheptanedioate aldolase: TQ38_026355.
- 4-Hydroxybutanoic acid <=> Succinate semialdehyde. 4-Hydroxybutanoic acid + NAD+ <=> Succinate semialdehyde + NADH + H+ (R01644, EC 1.1.1.61). Catalysed by 4-hydroxybutyrate dehydrogenase / sulfolactaldehyde 3-reductase: TQ38_027345.
- 2-Methylpropanoyl-CoA <=> 2-Methylprop-2-enoyl-CoA. 2-Methylpropanoyl-CoA + Acceptor <=> 2-Methylprop-2-enoyl-CoA + Reduced acceptor (R02661, EC 1.3.8.7). Catalysed by acyl-CoA dehydrogenase: TQ38_005865, TQ38_015250, TQ38_024500, TQ38_027030, TQ38_027370.
- 2-Methylprop-2-enoyl-CoA <=> (S)-3-Hydroxyisobutyryl-CoA. 2-Methylprop-2-enoyl-CoA + H2O <=> (S)-3-Hydroxyisobutyryl-CoA (R04224, EC 4.2.1.17). Catalysed by enoyl-CoA hydratase: TQ38_006900.
- (S)-3-Hydroxyisobutyrate <=> (S)-Methylmalonate semialdehyde. (S)-3-Hydroxyisobutyrate + NAD+ <=> (S)-Methylmalonate semialdehyde + NADH + H+ (R05066, EC 1.1.1.31). Catalysed by 3-hydroxyisobutyrate dehydrogenase: mmsB (TQ38_006905), TQ38_014130.
- (S)-Methylmalonate semialdehyde <=> Methylmalonate. (S)-Methylmalonate semialdehyde + NAD+ + H2O <=> Methylmalonate + NADH + H+ (R03869, EC 1.2.1.3). Catalysed by aldehyde dehydrogenase (NAD+): TQ38_004985, TQ38_010770, TQ38_015265, TQ38_017455, TQ38_026640.
- (S)-Methylmalonate semialdehyde <=> L-3-Aminoisobutanoate. L-3-Aminoisobutanoate + 2-Oxoglutarate <=> (S)-Methylmalonate semialdehyde + L-Glutamate (R04188, EC 2.6.1.22). Catalysed by 4-aminobutyrate aminotransferase / (S)-3-amino-2-methylpropionate transaminase / 5-aminovalerate transaminase: gabT.
- 2-Methylpropanoyl-CoA <=> [Dihydrolipoyllysine-residue (2-methylpropanoyl)transferase] S-(2-methylpropanoyl)dihydrolipoyllysine. 2-Methylpropanoyl-CoA + Enzyme N6-(dihydrolipoyl)lysine <=> CoA + [Dihydrolipoyllysine-residue (2-methylpropanoyl)transferase] S-(2-methylpropanoyl)dihydrolipoyllysine (R02662, EC 2.3.1.168). Catalysed by 2-oxoisovalerate dehydrogenase E2 component (dihydrolipoyl transacylase): TQ38_007645, TQ38_019910, TQ38_019955.
- (9Z,12Z,15Z)-Octadecatrienoic acid <=> Phosphatidylcholine. Phosphatidylcholine + H2O <=> 1-Acyl-sn-glycero-3-phosphocholine + (9Z,12Z,15Z)-Octadecatrienoic acid (R07859, EC 3.1.1.4). Catalysed by phospholipase A1/A2: TQ38_017680.
- (9Z,12Z,15Z)-Octadecatrienoic acid <=> Phosphatidylcholine. Phosphatidylcholine + H2O <=> 2-Acyl-sn-glycero-3-phosphocholine + (9Z,12Z,15Z)-Octadecatrienoic acid (R07860, EC 3.1.1.32). Catalysed by phospholipase A1/A2: TQ38_017680.
- D-Phenylalanine <=> Phenylpyruvate. D-Phenylalanine + H2O + Quinone <=> Phenylpyruvate + Ammonia + Hydroquinone (R01374, EC 1.4.5.1). Catalysed by D-amino-acid dehydrogenase: TQ38_005390, TQ38_024775.
